One subsystem of Dyella79_base (Unsaif/metabolic_modelling_advancements), a genome-scale metabolic model of an organism or community that the file does not name: 23 reactions and 16 genes.
The model file names no subsystems; reactions are grouped by the subsystem or pathway that their identifiers have in BiGG, VMH, KEGG or MetaCyc, so a group may be only a fragment of its pathway.

1. 3-deoxy -D-manno-octulosonic -acid 8-phosphate synthase, EC 2.5.1.55
   D-Arabinose 5-phosphate + H2O + Phosphoenolpyruvate => 3-Deoxy-D-manno-octulosonate 8-phosphate + Phosphate  (cytosol)
   Genes: WP_026634531.1

2. 3-deoxy-manno-octulosonate-8-phosphatase, EC 3.1.3.45
   H2O + 3-Deoxy-D-manno-octulosonate 8-phosphate => 3-Deoxy-D-manno-2-octulosonate + Phosphate  (cytosol)
   Genes: WP_026636812.1

3. 3-deoxy-manno-octulosonate cytidylyltransferase, EC 2.7.7.38
   CTP + 3-Deoxy-D-manno-2-octulosonate => CMP-3-deoxy-D-manno-octulosonate + Diphosphate  (cytosol)
   Genes: WP_026636502.1

4. 3-deoxy-D-manno-octulosonic acid transferase, EC 2.4.99.12
   CMP-3-deoxy-D-manno-octulosonate + 2,3,2'3'-Tetrakis(beta-hydroxymyristoyl)-D-glucosaminyl-1,6-beta-D-glucosamine 1,4'-bisphosphate => CMP + H+ + KDO-lipid IV(A)  (cytosol)
   Genes: WP_026634915.1

5. 3-deoxy-D-manno-octulosonic acid transferase, EC 2.4.99.13
   CMP-3-deoxy-D-manno-octulosonate + KDO-lipid IV(A) => CMP + H+ + KDO(2)-lipid IV(A)  (cytosol)
   Genes: WP_026634915.1

6. Endotoxin Synthesis (lauroyl transferase), EC 2.3.1.241
   Dodecanoyl-ACP (n-C12:0ACP) + KDO(2)-lipid IV(A) => Acyl carrier protein + KDO(2)-lipid IV(A) with laurate  (cytosol)
   Genes: WP_026634916.1 or WP_026635310.1

7. UDP-N-acetylglucosamine acyltransferase, EC 2.3.1.129
   (R)-3-Hydroxytetradecanoyl-[acyl-carrier protein] + UDP-N-acetyl-D-glucosamine <=> Acyl carrier protein + UDP-3-O-(3-hydroxytetradecanoyl)-N-acetylglucosamine  (cytosol)
   Genes: WP_026635880.1 or (WP_026634450.1 and WP_026635880.1)

8. UDP-3-O-acetylglucosamine deacetylase, EC 3.5.1.108
   H2O + UDP-3-O-(3-hydroxytetradecanoyl)-N-acetylglucosamine => Acetate + UDP-3-O-(3-hydroxytetradecanoyl)-D-glucosamine  (cytosol)
   Genes: WP_026633716.1

9. UDP-3-O-(3-hydroxymyristoyl)glucosamine acyltransferase, EC 2.3.1.191
   (R)-3-Hydroxytetradecanoyl-[acyl-carrier protein] + UDP-3-O-(3-hydroxytetradecanoyl)-D-glucosamine => Acyl carrier protein + H+ + UDP-2,3-bis(3-hydroxytetradecanoyl)glucosamine  (cytosol)
   Genes: WP_026635882.1

10. Lipid A disaccaride synthase, EC 2.4.1.182
   2,3-Bis(3-hydroxytetradecanoyl)-beta-D-glucosaminyl 1-phosphate + UDP-2,3-bis(3-hydroxytetradecanoyl)glucosamine => H+ + Lipid A Disaccharide + UDP  (cytosol)
   Genes: WP_026635879.1

11. Tetraacyldisaccharide 4'kinase, EC 2.7.1.130
   ATP + Lipid A Disaccharide => ADP + H+ + 2,3,2'3'-Tetrakis(beta-hydroxymyristoyl)-D-glucosaminyl-1,6-beta-D-glucosamine 1,4'-bisphosphate  (cytosol)
   Genes: WP_026634471.1

12. UDP-sugar hydrolase, EC 3.6.1.54
   H2O + UDP-2,3-bis(3-hydroxytetradecanoyl)glucosamine => 2 H+ + 2,3-Bis(3-hydroxytetradecanoyl)-beta-D-glucosaminyl 1-phosphate + UMP  (cytosol)
   Genes: WP_026633921.1 or WP_026636243.1

13. Endotoxin Synthesis (myristoyl transferase), EC 2.3.1.243
   KDO(2)-lipid IV(A) with laurate + Myristoyl-ACP (n-C14:0ACP) => Acyl carrier protein + KDO(2)-lipid (A)  (cytosol)

14. Lipid A transport via ABC system (periplasm)
   ATP [cytosol] + H2O [cytosol] + KDO(2)-lipid (A) [cytosol] => ADP [cytosol] + H+ [cytosol] + Phosphate [cytosol] + KDO(2)-lipid (A) [periplasm]
   Genes: WP_026633221.1 or WP_081805103.1

15. Lipid A transport via vector (periplasm to extracellular)
   KDO(2)-lipid (A) [periplasm] => KDO(2)-lipid (A) [extracellular space]

16. Endotoxin Synthesis (palmitoleoyl ACP)
   Cis-hexadec-9-enoyl-[acyl-carrier protein] (n-C16:1) + KDO(2)-lipid IV(A) => Acyl carrier protein + KDO(2)-lipid IV(A) with palmitoleoyl  (cytosol)
   Genes: WP_026634916.1

17. Endotoxin Synthesis (myristoyl transferase)
   KDO(2)-lipid IV(A) with palmitoleoyl + Myristoyl-ACP (n-C14:0ACP) => Acyl carrier protein + Cold adapted KDO(2)-lipid (A)  (cytosol)

18. Lipid (cold) A transport via ABC system (periplasm)
   ATP [cytosol] + H2O [cytosol] + Cold adapted KDO(2)-lipid (A) [cytosol] => ADP [cytosol] + H+ [cytosol] + Phosphate [cytosol] + Cold adapted KDO(2)-lipid (A) [periplasm]
   Genes: WP_081805103.1

19. Cold lipid A transport via vector (periplasm to extracellular)
   Cold adapted KDO(2)-lipid (A) [periplasm] => Cold adapted KDO(2)-lipid (A) [extracellular space]

20. Galactosyltransferase LPS O antigen biosynthesis
   Undecaprenyl phosphate + UDPgalactose => UMP + Undecaprenyl-diphosphate-galactose  (cytosol)

21. Rhamnosyl transferase LPS O antigen biosynthesis
   DTDP-L-rhamnose + Undecaprenyl-diphosphate-galactose => DTDP + H+ + Undecaprenyl-diphosphate-galactose-rhamnose  (cytosol)

22. Mannosyl transferase LPS O antigen biosynthesis
   GDP-D-mannose + Undecaprenyl-diphosphate-galactose-rhamnose => GDP + H+ + Undecaprenyl-diphosphate-galactose-rhamnose-mannose  (cytosol)

23. Abequosyl transferase LPS O antigen biosynthesis
   Undecaprenyl-diphosphate-galactose-rhamnose-mannose + CDP-abequose => CDP + H+ + Undecaprenyl diphosphate galactose-rhamnose-mannose-abequose  (cytosol)

Subsystem: Lipopolysaccharide Biosynthesis / Recycling